SRR22360822_bin.19 (ParkinsonLab/Chicken_microbiome): purine deoxyribonucleosides salvage
Organism: an organism or community that the file does not name
13 reactions and 1 gene.

1. ATP:2'-deoxy-5-hydroxymethylcytidine-5'-diphosphate phosphotransferase, EC 2.7.4.6
   ATP + 2'-Deoxy-5-hydroxymethylcytidine-5'-diphosphate ⇌ ADP + 2'-Deoxy-5-hydroxymethylcytidine-5'-triphosphate  (cytosol)
   Genes: k141_153188_1663_2286

2. ATP:UDP phosphotransferase, EC 2.7.4.6
   ATP + UDP ⇌ ADP + UTP  (cytosol)
   Genes: k141_153188_1663_2286

3. ATP:GDP phosphotransferase, EC 2.7.4.6
   ATP + GDP ⇌ ADP + GTP  (cytosol)
   Genes: k141_153188_1663_2286

4. ATP:nucleoside-diphosphate phosphotransferase, EC 2.7.4.6
   ATP + NDP ⇌ ADP + NTP  (cytosol)
   Genes: k141_153188_1663_2286

5. ATP:CDP phosphotransferase, EC 2.7.4.6
   ATP + CDP ⇌ ADP + CTP  (cytosol)
   Genes: k141_153188_1663_2286

6. ATP:IDP phosphotransferase, EC 2.7.4.6
   ATP + IDP ⇌ ADP + ITP  (cytosol)
   Genes: k141_153188_1663_2286

7. ATP:dAMP phosphotransferase, EC 2.7.4.3
   H+ + ATP + dAMP ⇌ ADP + dADP  (cytosol)
   Genes: k141_153188_1663_2286

8. ATP:dADP phosphotransferase, EC 2.7.4.6
   ATP + dADP ⇌ ADP + dATP  (cytosol)
   Genes: k141_153188_1663_2286

9. ATP:dGDP phosphotransferase, EC 2.7.4.6
   ATP + dGDP ⇌ ADP + dGTP  (cytosol)
   Genes: k141_153188_1663_2286

10. ATP:dTDP phosphotransferase, EC 2.7.4.6
   ATP + dTDP ⇌ ADP + TTP  (cytosol)
   Genes: k141_153188_1663_2286

11. ATP:dCDP phosphotransferase, EC 2.7.4.6
   ATP + dCDP ⇌ ADP + dCTP  (cytosol)
   Genes: k141_153188_1663_2286

12. ATP:dUDP phosphotransferase, EC 2.7.4.6
   ATP + dUDP ⇌ ADP + dUTP  (cytosol)
   Genes: k141_153188_1663_2286

13. ATP:dIDP phosphotransferase, EC 2.7.4.6
   ATP + dIDP ⇌ ADP + dITP  (cytosol)
   Genes: k141_153188_1663_2286